A KEGG organism pathway
Organism: Synechococcus sp. WH 8101 (Prokaryotes > Bacteria > Cyanobacteriota > Synechococcus)
The steps and any description are KEGG's general ones. This genome's genes are matched to them by orthology.
Only part of this genome's gene assignments is listed here.

Reactions:
  (1R,6R)-6-Hydroxy-2-succinylcyclohexa-2,4-diene-1-carboxylate => 2-Succinylbenzoate. 2-Succinylbenzoate + H2O <=> (1R,6R)-6-Hydroxy-2-succinylcyclohexa-2,4-diene-1-carboxylate (R04031, EC 4.2.1.113). Catalysed by o-succinylbenzoate synthase: SynWH8101_2645.
  Demethylphylloquinol => Phylloquinol. Demethylphylloquinol + S-Adenosyl-L-methionine <=> Phylloquinol + S-Adenosyl-L-homocysteine (R04994, EC 2.1.1.329). Catalysed by demethylphylloquinol methyltransferase: SynWH8101_0683.

This pathway is Ubiquinone and other terpenoid-quinone biosynthesis - Synechococcus sp. WH 8101.
KEGG pathway synu00130
Class: Metabolism > Metabolism of cofactors and vitamins

Ubiquinone (UQ), also called coenzyme Q, and plastoquinone (PQ) are electron carriers in oxidative phosphorylation and photosynthesis, respectively. The quinoid nucleus of ubiquinone is derived from the shikimate pathway; 4-hydroxybenzoate is directly formed from chorismate in bacteria, while it can be formed from either chorismate or tyrosine in yeast. The following biosynthesis of terpenoid moiety involves reactions of prenylation, decarboxylation, and three hydroxylations alternating with three methylations. The order of these reactions are somewhat different between bacteria and yeast. Phylloquinone (vitamin K1), menaquinone (vitamin K2), and tocopherol (vitamin E) are fat-soluble vitamins. Phylloquinone is a compound present in all photosynthetic plants serving as a cofactor for photosystem I-mediated electron transport. Menaquinone is an obligatory component of the electron-transfer pathway in bacteria.
